Exchange and demand reactions in Komagataella phaffii GS115 (part 4 of 4)
Subsystem of pcSecPichia_NG (edkerk/pcSecYeastSpecies), a genome-scale metabolic model of Komagataella phaffii GS115. It holds 4389 reactions.

Boundary reactions, mitochondrion, leaves the system: PAS_FragB_0009_misfolding; PAS_FragB_0042_misfolding; PAS_FragB_0053_misfolding; PAS_chr1-1_0047_misfolding; PAS_chr1-1_0050_misfolding; PAS_chr1-1_0124_misfolding; PAS_chr1-1_0129_misfolding; PAS_chr1-1_0169_misfolding; PAS_chr1-1_0191_misfolding; PAS_chr1-1_0200_misfolding; PAS_chr1-1_0202_misfolding; PAS_chr1-1_0212_misfolding; PAS_chr1-1_0233_misfolding; PAS_chr1-1_0241_misfolding; PAS_chr1-1_0243_misfolding; PAS_chr1-1_0315_misfolding; PAS_chr1-1_0322_misfolding; PAS_chr1-1_0392_misfolding; PAS_chr1-1_0432_misfolding; PAS_chr1-1_0475_misfolding; PAS_chr1-1_0484_misfolding; PAS_chr1-3_0024_misfolding; PAS_chr1-3_0052_misfolding; PAS_chr1-3_0070_misfolding; PAS_chr1-3_0094_misfolding; PAS_chr1-3_0104_misfolding; PAS_chr1-3_0185_misfolding; PAS_chr1-3_0190_misfolding; PAS_chr1-3_0194_misfolding; PAS_chr1-3_0210_misfolding; PAS_chr1-3_0220_misfolding; PAS_chr1-3_0238_misfolding; PAS_chr1-3_0244_misfolding; PAS_chr1-3_0250_misfolding; PAS_chr1-3_0269_misfolding; PAS_chr1-3_0271_misfolding; PAS_chr1-4_0019_misfolding; PAS_chr1-4_0039_misfolding; PAS_chr1-4_0058_misfolding; PAS_chr1-4_0071_misfolding; PAS_chr1-4_0104_misfolding; PAS_chr1-4_0124_misfolding; PAS_chr1-4_0207_misfolding; PAS_chr1-4_0215_misfolding; PAS_chr1-4_0243_misfolding; PAS_chr1-4_0254_misfolding; PAS_chr1-4_0299_misfolding; PAS_chr1-4_0313_misfolding; PAS_chr1-4_0371_misfolding; PAS_chr1-4_0420_misfolding; PAS_chr1-4_0423_misfolding; PAS_chr1-4_0425_misfolding; PAS_chr1-4_0445_misfolding; PAS_chr1-4_0458_misfolding; PAS_chr1-4_0465_misfolding; PAS_chr1-4_0468_misfolding; PAS_chr1-4_0487_misfolding; PAS_chr1-4_0514_misfolding; PAS_chr1-4_0558_misfolding; PAS_chr1-4_0575_misfolding; PAS_chr1-4_0593_misfolding; PAS_chr1-4_0615_misfolding; PAS_chr1-4_0632_misfolding; PAS_chr1-4_0675_misfolding; PAS_chr2-1_0089_misfolding; PAS_chr2-1_0090_misfolding; PAS_chr2-1_0111_misfolding; PAS_chr2-1_0120_misfolding; PAS_chr2-1_0123_misfolding; PAS_chr2-1_0166_misfolding; PAS_chr2-1_0168_misfolding; PAS_chr2-1_0197_misfolding; PAS_chr2-1_0226_misfolding; PAS_chr2-1_0230_misfolding; PAS_chr2-1_0238_misfolding; PAS_chr2-1_0344_misfolding; PAS_chr2-1_0359_misfolding; PAS_chr2-1_0363_misfolding; PAS_chr2-1_0383_misfolding; PAS_chr2-1_0396_misfolding; PAS_chr2-1_0400_misfolding; PAS_chr2-1_0456_misfolding; PAS_chr2-1_0530_misfolding; PAS_chr2-1_0673_misfolding; PAS_chr2-1_0698_misfolding; PAS_chr2-1_0716_misfolding; PAS_chr2-1_0760_misfolding; PAS_chr2-1_0763_misfolding; PAS_chr2-1_0786_misfolding; PAS_chr2-1_0853_misfolding; PAS_chr2-1_0856_misfolding; PAS_chr2-1_0862_misfolding; PAS_chr2-1_0864_misfolding; PAS_chr2-2_0111_misfolding; PAS_chr2-2_0119_misfolding; PAS_chr2-2_0127_misfolding; PAS_chr2-2_0165_misfolding; PAS_chr2-2_0168_misfolding; PAS_chr2-2_0209_misfolding; PAS_chr2-2_0235_misfolding; PAS_chr2-2_0245_misfolding; PAS_chr2-2_0278_misfolding; PAS_chr2-2_0283_misfolding; PAS_chr2-2_0294_misfolding; PAS_chr2-2_0303_misfolding; PAS_chr2-2_0366_misfolding; PAS_chr2-2_0380_misfolding; PAS_chr2-2_0407_misfolding; PAS_chr2-2_0462_misfolding; PAS_chr2-2_0492_misfolding; PAS_chr2-2_0496_misfolding; PAS_chr3_0037_misfolding; PAS_chr3_0058_misfolding; PAS_chr3_0059_misfolding; PAS_chr3_0069_misfolding; PAS_chr3_0100_misfolding; PAS_chr3_0104_misfolding; PAS_chr3_0169_misfolding; PAS_chr3_0176_misfolding; PAS_chr3_0181_misfolding; PAS_chr3_0255_misfolding; PAS_chr3_0264_misfolding; PAS_chr3_0365_misfolding; PAS_chr3_0402_misfolding; PAS_chr3_0408_misfolding; PAS_chr3_0424_misfolding; PAS_chr3_0429_misfolding; PAS_chr3_0434_misfolding; PAS_chr3_0460_misfolding; PAS_chr3_0462_misfolding; PAS_chr3_0482_misfolding; PAS_chr3_0570_misfolding; PAS_chr3_0576_misfolding; PAS_chr3_0585_misfolding; PAS_chr3_0615_misfolding; PAS_chr3_0619_misfolding; PAS_chr3_0623_misfolding; PAS_chr3_0631_misfolding; PAS_chr3_0647_misfolding; PAS_chr3_0659_misfolding; PAS_chr3_0703_misfolding; PAS_chr3_0799_misfolding; PAS_chr3_0808_misfolding; PAS_chr3_0819_misfolding; PAS_chr3_0824_misfolding; PAS_chr3_0831_misfolding; PAS_chr3_0845_misfolding; PAS_chr3_0906_misfolding; PAS_chr3_0937_misfolding; PAS_chr3_1012_misfolding.

Boundary reactions, mitochondrion, leaves the system: PAS_chr3_1021_misfolding; PAS_chr3_1110_misfolding; PAS_chr3_1111_misfolding; PAS_chr3_1119_misfolding; PAS_chr3_1132_misfolding; PAS_chr3_1188_misfolding; PAS_chr3_1199_misfolding; PAS_chr4_0018_misfolding; PAS_chr4_0101_misfolding; PAS_chr4_0120_misfolding; PAS_chr4_0122_misfolding; PAS_chr4_0138_misfolding; PAS_chr4_0142_misfolding; PAS_chr4_0210_misfolding; PAS_chr4_0213_misfolding; PAS_chr4_0228_misfolding; PAS_chr4_0245_misfolding; PAS_chr4_0248_misfolding; PAS_chr4_0272_misfolding; PAS_chr4_0311_misfolding; PAS_chr4_0416_misfolding; PAS_chr4_0449_misfolding; PAS_chr4_0477_misfolding; PAS_chr4_0511_misfolding; PAS_chr4_0535_misfolding; PAS_chr4_0580_misfolding; PAS_chr4_0587_misfolding; PAS_chr4_0592_misfolding; PAS_chr4_0645_misfolding; PAS_chr4_0688_misfolding; PAS_chr4_0691_misfolding; PAS_chr4_0705_misfolding; PAS_chr4_0733_misfolding; PAS_chr4_0744_misfolding; PAS_chr4_0788_misfolding; PAS_chr4_0795_misfolding; PAS_chr4_0819_misfolding; PAS_chr4_0892_misfolding; PAS_chr4_0960_misfolding; PAS_chr1-4_0091_misfolding; PAS_chr3_0681_misfolding.

Boundary reactions, nucleus, leaves the system: PAS_FragB_0019_misfolding; PAS_chr1-1_0155_misfolding; PAS_chr1-1_0259_misfolding; PAS_chr1-3_0083_misfolding; PAS_chr1-4_0212_misfolding; PAS_chr1-4_0247_misfolding; PAS_chr1-4_0287_misfolding; PAS_chr1-4_0324_misfolding; PAS_chr1-4_0359_misfolding; PAS_chr1-4_0421_misfolding; PAS_chr1-4_0645_misfolding; PAS_chr1-4_0703_misfolding; PAS_chr2-1_0100_misfolding; PAS_chr2-1_0125_misfolding; PAS_chr2-1_0163_misfolding; PAS_chr2-1_0395_misfolding; PAS_chr2-1_0500_misfolding; PAS_chr2-1_0506_misfolding; PAS_chr2-1_0512_misfolding; PAS_chr2-1_0520_misfolding; PAS_chr2-1_0554_misfolding; PAS_chr2-1_0694_misfolding; PAS_chr2-1_0697_misfolding; PAS_chr2-1_0868_misfolding; PAS_chr2-2_0104_misfolding; PAS_chr2-2_0149_misfolding; PAS_chr2-2_0349_misfolding; PAS_chr2-2_0387_misfolding; PAS_chr2-2_0401_misfolding; PAS_chr2-2_0431_misfolding; PAS_chr2-2_0434_misfolding; PAS_chr2-2_0494_misfolding; PAS_chr3_0157_misfolding; PAS_chr3_0244_misfolding; PAS_chr3_0568_misfolding; PAS_chr3_0574_misfolding; PAS_chr3_0651_misfolding; PAS_chr3_0707_misfolding; PAS_chr3_0765_misfolding; PAS_chr3_0942_misfolding; PAS_chr3_1088_misfolding; PAS_chr3_1133_misfolding; PAS_chr4_0178_misfolding; PAS_chr4_0229_misfolding; PAS_chr4_0239_misfolding; PAS_chr4_0269_misfolding; PAS_chr4_0302_misfolding; PAS_chr4_0323_misfolding; PAS_chr4_0419_misfolding; PAS_chr4_0697_misfolding; PAS_chr4_0735_misfolding; PAS_chr4_0906_misfolding; AT250_GQ_6801396_misfolding; PAS_chr2-2_0445_misfolding; PAS_chr3_0538_misfolding; PAS_c121_0005_misfolding; PAS_chr1-1_0004_misfolding; PAS_chr1-1_0022_misfolding; PAS_chr1-1_0046_misfolding; PAS_chr1-1_0058_misfolding; PAS_chr1-1_0061_misfolding; PAS_chr1-1_0065_misfolding; PAS_chr1-1_0088_misfolding; PAS_chr1-1_0179_misfolding; PAS_chr1-1_0187_misfolding; PAS_chr1-1_0291_misfolding; PAS_chr1-1_0292_misfolding; PAS_chr1-1_0331_misfolding; PAS_chr1-1_0335_misfolding; PAS_chr1-1_0349_misfolding; PAS_chr1-1_0377_misfolding; PAS_chr1-1_0414_misfolding; PAS_chr1-1_0443_misfolding; PAS_chr1-3_0056_misfolding; PAS_chr1-3_0110_misfolding; PAS_chr1-3_0112_misfolding; PAS_chr1-3_0123_misfolding; PAS_chr1-3_0188_misfolding; PAS_chr1-3_0228_misfolding; PAS_chr1-3_0272_misfolding; PAS_chr1-4_0211_misfolding; PAS_chr1-4_0276_misfolding; PAS_chr1-4_0277_misfolding; PAS_chr1-4_0285_misfolding; PAS_chr1-4_0311_misfolding; PAS_chr1-4_0319_misfolding; PAS_chr1-4_0356_misfolding; PAS_chr1-4_0403_misfolding; PAS_chr1-4_0493_misfolding; PAS_chr1-4_0539_misfolding; PAS_chr1-4_0592_misfolding; PAS_chr1-4_0640_misfolding; PAS_chr1-4_0642_misfolding; PAS_chr1-4_0664_misfolding; PAS_chr2-1_0030_misfolding; PAS_chr2-1_0234_misfolding; PAS_chr2-1_0245_misfolding; PAS_chr2-1_0378_misfolding; PAS_chr2-1_0481_misfolding; PAS_chr2-1_0592_misfolding; PAS_chr2-1_0606_misfolding; PAS_chr2-1_0655_misfolding; PAS_chr2-1_0680_misfolding; PAS_chr2-1_0709_misfolding; PAS_chr2-1_0725_misfolding; PAS_chr2-1_0781_misfolding; PAS_chr2-1_0861_misfolding; PAS_chr2-1_0863_misfolding; PAS_chr2-2_0045_misfolding; PAS_chr2-2_0055_misfolding; PAS_chr2-2_0099_misfolding; PAS_chr2-2_0129_misfolding; PAS_chr2-2_0130_misfolding; PAS_chr2-2_0196_misfolding; PAS_chr2-2_0242_misfolding; PAS_chr2-2_0379_misfolding; PAS_chr3_0065_misfolding; PAS_chr3_0094_misfolding; PAS_chr3_0110_misfolding; PAS_chr3_0131_misfolding; PAS_chr3_0160_misfolding; PAS_chr3_0207_misfolding; PAS_chr3_0212_misfolding; PAS_chr3_0240_misfolding; PAS_chr3_0268_misfolding; PAS_chr3_0344_misfolding; PAS_chr3_0573_misfolding; PAS_chr3_0683_misfolding; PAS_chr3_0684_misfolding; PAS_chr3_0722_misfolding; PAS_chr3_0738_misfolding; PAS_chr3_0757_misfolding; PAS_chr3_0782_misfolding; PAS_chr3_0785_misfolding; PAS_chr3_0818_misfolding; PAS_chr3_0846_misfolding; PAS_chr3_0903_misfolding; PAS_chr3_0991_misfolding; PAS_chr3_1036_misfolding; PAS_chr3_1041_misfolding; PAS_chr3_1103_misfolding; PAS_chr3_1118_misfolding; PAS_chr3_1129_misfolding; PAS_chr4_0030_misfolding; PAS_chr4_0105_misfolding; PAS_chr4_0185_misfolding; PAS_chr4_0231_misfolding; PAS_chr4_0258_misfolding; PAS_chr4_0278_misfolding; PAS_chr4_0299_misfolding.

Boundary reactions, nucleus, leaves the system: PAS_chr4_0423_misfolding; PAS_chr4_0464_misfolding; PAS_chr4_0512_misfolding; PAS_chr4_0547_misfolding; PAS_chr4_0661_misfolding; PAS_chr4_0667_misfolding; PAS_chr4_0701_misfolding; PAS_chr4_0716_misfolding; PAS_chr4_0717_misfolding; PAS_chr4_0728_misfolding; PAS_chr4_0742_misfolding; PAS_chr4_0750_misfolding; PAS_chr4_0761_misfolding; PAS_chr4_0803_misfolding; PAS_chr4_0831_misfolding; PAS_chr4_0872_misfolding; PAS_chr4_0901_misfolding; PAS_chr4_0930_misfolding; PAS_chr4_0952_misfolding; PAS_chr4_0966_misfolding.

Boundary reactions, endoplasmic reticulum, leaves the system: PAS_FragB_0040_OG_M1_M9_misfolding_acc; PAS_c034_0024_misfolding_acc; PAS_c034_0025_misfolding_acc; PAS_c034_0037_M9_misfolding_acc; PAS_c121_0002_M9_misfolding_acc; PAS_chr1-1_0002_misfolding_acc; PAS_chr1-1_0009_M9_misfolding_acc; PAS_chr1-1_0013_misfolding_acc; PAS_chr1-1_0028_misfolding_acc; PAS_chr1-1_0030_M9_misfolding_acc; PAS_chr1-1_0044_OG_M1_M9_misfolding_acc; PAS_chr1-1_0063_misfolding_acc; PAS_chr1-1_0069_OG_M1_M9_misfolding_acc; PAS_chr1-1_0081_misfolding_acc; PAS_chr1-1_0103_OG_M1_M9_misfolding_acc; PAS_chr1-1_0117_misfolding_acc; PAS_chr1-1_0127_M9_misfolding_acc; PAS_chr1-1_0158_misfolding_acc; PAS_chr1-1_0172_DSB_misfolding_acc; PAS_chr1-1_0203_M9_misfolding_acc; PAS_chr1-1_0215_misfolding_acc; PAS_chr1-1_0220_OG_M1_M9_misfolding_acc; PAS_chr1-1_0286_misfolding_acc; PAS_chr1-1_0287_M9_misfolding_acc; PAS_chr1-1_0341_M9_misfolding_acc; PAS_chr1-1_0354_misfolding_acc; PAS_chr1-1_0358_misfolding_acc; PAS_chr1-1_0391_misfolding_acc; PAS_chr1-1_0393_misfolding_acc; PAS_chr1-1_0395_M9_misfolding_acc; PAS_chr1-1_0401_misfolding_acc; PAS_chr1-1_0411_misfolding_acc; PAS_chr1-1_0418_M9_misfolding_acc; PAS_chr1-1_0420_M9_misfolding_acc; PAS_chr1-1_0428_M9_misfolding_acc; PAS_chr1-1_0447_DSB_OG_M1_M9_misfolding_acc; PAS_chr1-1_0459_GPI_G6_misfolding_acc; PAS_chr1-1_0498_OG_M1_misfolding_acc; PAS_chr1-3_0066_M9_misfolding_acc; PAS_chr1-3_0081_misfolding_acc; PAS_chr1-3_0117_misfolding_acc; PAS_chr1-3_0138_M9_misfolding_acc; PAS_chr1-3_0153_M9_misfolding_acc; PAS_chr1-3_0156_OG_M1_M9_misfolding_acc; PAS_chr1-3_0212_OG_M1_misfolding_acc; PAS_chr1-3_0218_misfolding_acc; PAS_chr1-3_0225_OG_M1_M9_misfolding_acc; PAS_chr1-3_0226_GPI_G6_M9_misfolding_acc; PAS_chr1-3_0235_misfolding_acc; PAS_chr1-3_0248_misfolding_acc; PAS_chr1-3_0251_misfolding_acc; PAS_chr1-3_0273_misfolding_acc; PAS_chr1-4_0017_OG_M1_M9_misfolding_acc; PAS_chr1-4_0050_M9_misfolding_acc; PAS_chr1-4_0064_GPI_G6_M9_misfolding_acc; PAS_chr1-4_0080_M9_misfolding_acc; PAS_chr1-4_0090_OG_M1_M9_misfolding_acc; PAS_chr1-4_0093_M9_misfolding_acc; PAS_chr1-4_0149_OG_M1_misfolding_acc; PAS_chr1-4_0187_misfolding_acc; PAS_chr1-4_0194_M9_misfolding_acc; PAS_chr1-4_0233_M9_misfolding_acc; PAS_chr1-4_0274_OG_M1_M9_misfolding_acc; PAS_chr1-4_0325_misfolding_acc; PAS_chr1-4_0367_misfolding_acc; PAS_chr1-4_0381_OG_M1_M9_misfolding_acc; PAS_chr1-4_0394_OG_M1_M9_misfolding_acc; PAS_chr1-4_0417_M9_misfolding_acc; PAS_chr1-4_0426_M9_misfolding_acc; PAS_chr1-4_0441_M9_misfolding_acc; PAS_chr1-4_0448_misfolding_acc; PAS_chr1-4_0470_misfolding_acc; PAS_chr1-4_0475_misfolding_acc; PAS_chr1-4_0479_misfolding_acc; PAS_chr1-4_0601_M9_misfolding_acc; PAS_chr1-4_0617_M9_misfolding_acc; PAS_chr1-4_0619_M9_misfolding_acc; PAS_chr1-4_0673_misfolding_acc; PAS_chr1-4_0685_M9_misfolding_acc; PAS_chr1-4_0696_M9_misfolding_acc; PAS_chr2-1_0049_M9_misfolding_acc; PAS_chr2-1_0055_OG_M1_misfolding_acc; PAS_chr2-1_0057_M9_misfolding_acc; PAS_chr2-1_0065_M9_misfolding_acc; PAS_chr2-1_0072_misfolding_acc; PAS_chr2-1_0103_DSB_M9_misfolding_acc; PAS_chr2-1_0129_OG_M1_misfolding_acc; PAS_chr2-1_0140_OG_M1_misfolding_acc; PAS_chr2-1_0199_misfolding_acc; PAS_chr2-1_0212_M9_misfolding_acc; PAS_chr2-1_0235_M9_misfolding_acc; PAS_chr2-1_0256_M9_misfolding_acc; PAS_chr2-1_0257_GPI_G6_OG_M1_M9_misfolding_acc; PAS_chr2-1_0263_M9_misfolding_acc; PAS_chr2-1_0279_misfolding_acc; PAS_chr2-1_0280_OG_M1_M9_misfolding_acc; PAS_chr2-1_0303_misfolding_acc; PAS_chr2-1_0307_M9_misfolding_acc; PAS_chr2-1_0409_misfolding_acc; PAS_chr2-1_0419_OG_M1_M9_misfolding_acc; PAS_chr2-1_0423_misfolding_acc; PAS_chr2-1_0454_misfolding_acc; PAS_chr2-1_0466_M9_misfolding_acc; PAS_chr2-1_0489_OG_M1_M9_misfolding_acc; PAS_chr2-1_0498_M9_misfolding_acc; PAS_chr2-1_0549_M9_misfolding_acc; PAS_chr2-1_0580_M9_misfolding_acc; PAS_chr2-1_0659_M9_misfolding_acc; PAS_chr2-1_0661_misfolding_acc; PAS_chr2-1_0687_M9_misfolding_acc; PAS_chr2-1_0692_M9_misfolding_acc; PAS_chr2-1_0695_M9_misfolding_acc; PAS_chr2-1_0727_M9_misfolding_acc; PAS_chr2-1_0739_M9_misfolding_acc; PAS_chr2-1_0751_M9_misfolding_acc; PAS_chr2-1_0753_DSB_M9_misfolding_acc; PAS_chr2-1_0759_M9_misfolding_acc; PAS_chr2-1_0778_M9_misfolding_acc; PAS_chr2-1_0787_OG_M1_M9_misfolding_acc; PAS_chr2-1_0794_DSB_misfolding_acc; PAS_chr2-1_0807_M9_misfolding_acc; PAS_chr2-1_0850_DSB_misfolding_acc; PAS_chr2-1_0878_M9_misfolding_acc; PAS_chr2-2_0009_misfolding_acc; PAS_chr2-2_0017_M9_misfolding_acc; PAS_chr2-2_0021_misfolding_acc; PAS_chr2-2_0035_misfolding_acc; PAS_chr2-2_0036_M9_misfolding_acc; PAS_chr2-2_0039_M9_misfolding_acc; PAS_chr2-2_0044_misfolding_acc; PAS_chr2-2_0048_DSB_OG_M1_misfolding_acc; PAS_chr2-2_0063_misfolding_acc; PAS_chr2-2_0065_misfolding_acc; PAS_chr2-2_0076_M9_misfolding_acc; PAS_chr2-2_0084_OG_M1_M9_misfolding_acc; PAS_chr2-2_0092_misfolding_acc; PAS_chr2-2_0094_OG_M1_misfolding_acc; PAS_chr2-2_0101_misfolding_acc; PAS_chr2-2_0105_OG_M1_misfolding_acc; PAS_chr2-2_0107_M9_misfolding_acc; PAS_chr2-2_0125_OG_M1_misfolding_acc; PAS_chr2-2_0160_GPI_G6_M9_misfolding_acc; PAS_chr2-2_0169_misfolding_acc; PAS_chr2-2_0193_M9_misfolding_acc; PAS_chr2-2_0201_M9_misfolding_acc; PAS_chr2-2_0220_OG_M1_misfolding_acc; PAS_chr2-2_0230_OG_M1_M9_misfolding_acc; PAS_chr2-2_0252_misfolding_acc; PAS_chr2-2_0266_misfolding_acc; PAS_chr2-2_0286_M9_misfolding_acc.

Boundary reactions, endoplasmic reticulum, leaves the system: PAS_chr2-2_0290_M9_misfolding_acc; PAS_chr2-2_0293_OG_M1_misfolding_acc; PAS_chr2-2_0330_M9_misfolding_acc; PAS_chr2-2_0346_GPI_G6_misfolding_acc; PAS_chr2-2_0355_misfolding_acc; PAS_chr2-2_0357_misfolding_acc; PAS_chr2-2_0391_M9_misfolding_acc; PAS_chr2-2_0481_OG_M1_M9_misfolding_acc; PAS_chr3_0018_OG_M1_M9_misfolding_acc; PAS_chr3_0022_OG_M1_M9_misfolding_acc; PAS_chr3_0024_M9_misfolding_acc; PAS_chr3_0036_M9_misfolding_acc; PAS_chr3_0040_misfolding_acc; PAS_chr3_0053_OG_M1_M9_misfolding_acc; PAS_chr3_0072_misfolding_acc; PAS_chr3_0073_OG_M1_misfolding_acc; PAS_chr3_0099_OG_M1_misfolding_acc; PAS_chr3_0107_OG_M1_misfolding_acc; PAS_chr3_0124_OG_M1_M9_misfolding_acc; PAS_chr3_0177_misfolding_acc; PAS_chr3_0184_OG_M1_M9_misfolding_acc; PAS_chr3_0198_misfolding_acc; PAS_chr3_0215_misfolding_acc; PAS_chr3_0218_misfolding_acc; PAS_chr3_0222_OG_M1_misfolding_acc; PAS_chr3_0236_misfolding_acc; PAS_chr3_0252_M9_misfolding_acc; PAS_chr3_0271_misfolding_acc; PAS_chr3_0282_misfolding_acc; PAS_chr3_0291_GPI_G6_misfolding_acc; PAS_chr3_0305_misfolding_acc; PAS_chr3_0306_GPI_G6_misfolding_acc; PAS_chr3_0317_OG_M1_misfolding_acc; PAS_chr3_0357_M9_misfolding_acc; PAS_chr3_0368_OG_M1_M9_misfolding_acc; PAS_chr3_0369_GPI_G6_misfolding_acc; PAS_chr3_0371_M9_misfolding_acc; PAS_chr3_0386_misfolding_acc; PAS_chr3_0409_OG_M1_misfolding_acc; PAS_chr3_0425_M9_misfolding_acc; PAS_chr3_0428_DSB_misfolding_acc; PAS_chr3_0440_M9_misfolding_acc; PAS_chr3_0454_OG_M1_M9_misfolding_acc; PAS_chr3_0467_GPI_G6_M9_misfolding_acc; PAS_chr3_0489_misfolding_acc; PAS_chr3_0507_M9_misfolding_acc; PAS_chr3_0511_M9_misfolding_acc; PAS_chr3_0535_M9_misfolding_acc; PAS_chr3_0552_M9_misfolding_acc; PAS_chr3_0561_M9_misfolding_acc; PAS_chr3_0579_M9_misfolding_acc; PAS_chr3_0597_misfolding_acc; PAS_chr3_0602_misfolding_acc; PAS_chr3_0620_misfolding_acc; PAS_chr3_0649_M9_misfolding_acc; PAS_chr3_0674_M9_misfolding_acc; PAS_chr3_0733_OG_M1_M9_misfolding_acc; PAS_chr3_0735_misfolding_acc; PAS_chr3_0741_M9_misfolding_acc; PAS_chr3_0745_DSB_misfolding_acc; PAS_chr3_0756_M9_misfolding_acc; PAS_chr3_0763_misfolding_acc; PAS_chr3_0769_OG_M1_M9_misfolding_acc; PAS_chr3_0821_misfolding_acc; PAS_chr3_0822_M9_misfolding_acc; PAS_chr3_0859_misfolding_acc; PAS_chr3_0882_M9_misfolding_acc; PAS_chr3_0891_misfolding_acc; PAS_chr3_0907_OG_M1_misfolding_acc; PAS_chr3_0911_OG_M1_misfolding_acc; PAS_chr3_0916_M9_misfolding_acc; PAS_chr3_0922_M9_misfolding_acc; PAS_chr3_0929_M9_misfolding_acc; PAS_chr3_0939_misfolding_acc; PAS_chr3_0944_OG_M1_misfolding_acc; PAS_chr3_0957_misfolding_acc; PAS_chr3_0999_OG_M1_M9_misfolding_acc; PAS_chr3_1011_DSB_misfolding_acc; PAS_chr3_1033_OG_M1_misfolding_acc; PAS_chr3_1040_misfolding_acc; PAS_chr3_1093_M9_misfolding_acc; PAS_chr3_1099_M9_misfolding_acc; PAS_chr3_1127_M9_misfolding_acc; PAS_chr3_1142_misfolding_acc; PAS_chr3_1162_misfolding_acc; PAS_chr3_1201_misfolding_acc; PAS_chr3_1236_GPI_G6_misfolding_acc; PAS_chr3_1250_misfolding_acc; PAS_chr4_0005_M9_misfolding_acc; PAS_chr4_0008_M9_misfolding_acc; PAS_chr4_0021_M9_misfolding_acc; PAS_chr4_0052_M9_misfolding_acc; PAS_chr4_0055_misfolding_acc; PAS_chr4_0063_M9_misfolding_acc; PAS_chr4_0111_M9_misfolding_acc; PAS_chr4_0149_M9_misfolding_acc; PAS_chr4_0153_GPI_G6_M9_misfolding_acc; PAS_chr4_0198_M9_misfolding_acc; PAS_chr4_0254_M9_misfolding_acc; PAS_chr4_0259_misfolding_acc; PAS_chr4_0264_misfolding_acc; PAS_chr4_0283_M9_misfolding_acc; PAS_chr4_0284_DSB_misfolding_acc; PAS_chr4_0287_M9_misfolding_acc; PAS_chr4_0342_M9_misfolding_acc; PAS_chr4_0347_misfolding_acc; PAS_chr4_0355_DSB_misfolding_acc; PAS_chr4_0368_misfolding_acc; PAS_chr4_0398_misfolding_acc; PAS_chr4_0422_DSB_M9_misfolding_acc; PAS_chr4_0439_OG_M1_misfolding_acc; PAS_chr4_0450_M9_misfolding_acc; PAS_chr4_0451_M9_misfolding_acc; PAS_chr4_0465_M9_misfolding_acc; PAS_chr4_0471_M9_misfolding_acc; PAS_chr4_0488_M9_misfolding_acc; PAS_chr4_0508_M9_misfolding_acc; PAS_chr4_0514_M9_misfolding_acc; PAS_chr4_0544_M9_misfolding_acc; PAS_chr4_0579_M9_misfolding_acc; PAS_chr4_0598_misfolding_acc; PAS_chr4_0610_GPI_G6_misfolding_acc; PAS_chr4_0621_M9_misfolding_acc; PAS_chr4_0652_OG_M1_M9_misfolding_acc; PAS_chr4_0662_OG_M1_M9_misfolding_acc; PAS_chr4_0692_M9_misfolding_acc; PAS_chr4_0712_OG_M1_misfolding_acc; PAS_chr4_0732_M9_misfolding_acc; PAS_chr4_0737_OG_M1_M9_misfolding_acc; PAS_chr4_0743_M9_misfolding_acc; PAS_chr4_0777_M9_misfolding_acc; PAS_chr4_0780_misfolding_acc; PAS_chr4_0784_M9_misfolding_acc; PAS_chr4_0806_M9_misfolding_acc; PAS_chr4_0830_OG_M1_M9_misfolding_acc; PAS_chr4_0836_misfolding_acc; PAS_chr4_0840_misfolding_acc; PAS_chr4_0874_misfolding_acc; PAS_chr4_0877_M9_misfolding_acc; PAS_chr4_0953_GPI_G6_misfolding_acc; PAS_chr4_0994_M9_misfolding_acc; sec_BIP_NEFS_complex; sec_PDI1_ERV2_Ero1p_complex; sec_Pdi1p_complex; sec_Mnl1p_Pdi1p_complex; sec_pdi1p_ero1p_complex; sec_acc_Kar2p_complex; AT250_GQ_6800866_misfolding; AT250_GQ_6805290_M9_misfolding_acc; HOMO_chr1_B4GALT1_DSB_OG_M1_M9_misfolding_acc.

Boundary reactions, endoplasmic reticulum, leaves the system: HOMO_chr1_MDS1_OG_M1_M9_misfolding_acc; HOMO_chr1_MGAT1_DSB_misfolding_acc; HOMO_chr1_ManII_OG_M1_M9_misfolding_acc; HOMO_chr1_Mgat2_DSB_M9_misfolding_acc; HOMO_chr1_ST3GAL3_DSB_M9_misfolding_acc; PAS_FragB_0027_M9_misfolding_acc; PAS_FragB_0071_misfolding_acc; PAS_chr1-1_0011_DSB_misfolding_acc; PAS_chr1-1_0023_misfolding_acc; PAS_chr1-1_0035_misfolding_acc; PAS_chr1-1_0084_OG_M1_misfolding_acc; PAS_chr1-1_0123_OG_M1_M9_misfolding_acc; PAS_chr1-1_0237_misfolding_acc; PAS_chr1-1_0437_GPI_G6_misfolding_acc; PAS_chr1-1_0491_OG_M1_misfolding_acc; PAS_chr1-3_0080_misfolding_acc; PAS_chr1-3_0091_M9_misfolding_acc; PAS_chr1-3_0161_GPI_G6_M9_misfolding_acc; PAS_chr1-3_0202_OG_M1_misfolding_acc; PAS_chr1-3_0209_GPI_G6_misfolding_acc; PAS_chr1-3_0236_M9_misfolding_acc; PAS_chr1-4_0629_OG_M1_M9_misfolding_acc; PAS_chr2-1_0287_OG_M1_M9_misfolding_acc; PAS_chr2-1_0379_M9_misfolding_acc; PAS_chr2-1_0417_OG_M1_M9_misfolding_acc; PAS_chr2-1_0433_misfolding_acc; PAS_chr2-1_0546_misfolding_acc; PAS_chr2-1_0564_misfolding_acc; PAS_chr2-1_0572_M9_misfolding_acc; PAS_chr2-1_0589_M9_misfolding_acc; PAS_chr2-1_0633_misfolding_acc; PAS_chr2-1_0636_M9_misfolding_acc; PAS_chr2-1_0644_misfolding_acc; PAS_chr2-1_0699_M9_misfolding_acc; PAS_chr2-2_0087_misfolding_acc; PAS_chr2-2_0114_misfolding_acc; PAS_chr2-2_0180_M9_misfolding_acc; PAS_chr2-2_0210_misfolding_acc; PAS_chr2-2_0224_OG_M1_misfolding_acc; PAS_chr2-2_0350_GPI_G6_OG_M1_misfolding_acc; PAS_chr2-2_0427_misfolding_acc; PAS_chr2-2_0453_misfolding_acc; PAS_chr2-2_0475_misfolding_acc; PAS_chr3_0197_M9_misfolding_acc; PAS_chr3_0338_DSB_M9_misfolding_acc; PAS_chr3_0343_DSB_M9_misfolding_acc; PAS_chr3_0475_M9_misfolding_acc; PAS_chr3_0483_M9_misfolding_acc; PAS_chr3_0685_misfolding_acc; PAS_chr3_1014_misfolding_acc; PAS_chr3_1018_OG_M1_M9_misfolding_acc; PAS_chr3_1259_M9_misfolding_acc; PAS_chr4_0156_OG_M1_misfolding_acc; PAS_chr4_0261_GPI_G6_M9_misfolding_acc; PAS_chr4_0395_OG_M1_M9_misfolding_acc; PAS_chr4_0403_misfolding_acc; PAS_chr4_0606_OG_M1_misfolding_acc; PAS_chr4_0775_misfolding_acc; PAS_chr4_0844_DSB_misfolding_acc; PAS_chr1-4_0490_misfolding_acc; PAS_chr3_0290_OG_M1_M9_misfolding_acc; dummyER_DSB_GPI_G6_OG_M1_M9_misfolding_acc.

Boundary reactions, vacuolar membrane, leaves the system: PAS_chr1-1_0221_misfolding; PAS_chr1-1_0266_misfolding; PAS_chr1-3_0206_misfolding; PAS_chr1-4_0570_misfolding; PAS_chr2-1_0351_misfolding; PAS_chr2-1_0649_misfolding; PAS_chr2-1_0668_misfolding; PAS_chr2-1_0756_misfolding; PAS_chr2-1_0813_misfolding; PAS_chr2-2_0276_misfolding; PAS_chr2-2_0343_misfolding; PAS_chr2-2_0420_misfolding; PAS_chr3_0141_misfolding; PAS_chr3_0226_misfolding; PAS_chr3_0295_misfolding; PAS_chr3_0495_misfolding; PAS_chr3_0519_misfolding; PAS_chr4_0011_misfolding; PAS_chr4_0337_misfolding; PAS_chr4_0674_misfolding; PAS_chr4_0866_misfolding.

Boundary reactions, peroxisome, leaves the system: PAS_chr1-1_0319_misfolding; PAS_chr1-4_0304_misfolding; PAS_chr1-4_0459_misfolding; PAS_chr1-4_0538_misfolding; PAS_chr1-4_0663_misfolding; PAS_chr2-1_0146_misfolding; PAS_chr2-1_0545_misfolding; PAS_chr2-1_0776_misfolding; PAS_chr2-2_0131_misfolding; PAS_chr2-2_0272_misfolding; PAS_chr2-2_0279_misfolding; PAS_chr2-2_0338_misfolding; PAS_chr3_0225_misfolding; PAS_chr3_0578_misfolding; PAS_chr3_0868_misfolding; PAS_chr3_0975_misfolding; PAS_chr4_0152_misfolding; PAS_chr4_0821_misfolding.

Boundary reactions, vacuole, leaves the system: PAS_chr2-1_0242_misfolding; PAS_chr4_0219_misfolding; PAS_chr2-1_0039_misfolding; PAS_chr3_1167_misfolding; PAS_chr3_1229_misfolding.

Boundary reactions, endoplasmic reticulum membrane, leaves the system: sec_SRPC_complex; sec_SRC_complex; sec_SEC61C_complex; sec_SSH1C_complex; sec_SPC_complex; sec_Ssa1_Ydj1_Snl1_complex; sec_SEC61SEC63C_complex; sec_Get1_Get2_complex; sec_GPIR_complex; sec_Bst1p_complex; sec_Per1p_complex; sec_Gup1p_complex; sec_Cwh43p_Las21p_Mcd4p_complex; sec_Ted1p_complex; sec_Pmt2p_Pmt5p_Pmt1p_Pmt6p_Pmt4p_complex; sec_OSTC_complex; sec_Cwh41p_complex; sec_Rot2p_complex; sec_Mns1p_complex; sec_Kar2p_complex; sec_Ubc6p_Ubc7p_Yos9p_Hrd1p_Hrd3p_Der1p_Usa1p_complex; sec_Ubc6p_Ubc7p_Doa10p_complex; sec_Sbh1p_Sss1p_Ssh1p_Cdc48p_Ubx2p_Ufd1p_Npl4p_complex; sec_Ubc6p_Ubc7p_Hrd1p_Hrd3p_Der1p_complex; sec_Sec12p_Sar1p_Sec23p_Sec24p_Emp24p_Erp1p_Erp2p_Erv25p_Bos1p_Bet1p_complex; sec_Sec12p_Sar1p_Shl23p_Lst1p_Emp24p_Erp1p_Erp2p_Erv25p_Bos1p_Bet1p_complex; sec_Sec13p_Sec31p_Sec16p_Sed4p_Sec5p_Sec17p_complex; sec_Sec12p_Sar1p_Sec23p_Sec24p_Bet1p_Bos1p_complex; sec_Sec12p_Sar1p_Shl23p_Lst1p_Bet1p_Bos1p_complex; sec_Sec12p_Sar1p_Sec23p_Sec24p_Erv29p_Bet1p_Bos1p_complex; sec_Sec12p_Sar1p_Shl23p_Lst1p_Erv29p_Bet1p_Bos1p_complex; AT250_GQ_6804378_misfolding.

Boundary reactions, Golgi membrane, leaves the system: sec_Ypt1p_Uso1p_Bet3p_Bet5p_Trs20p_Trs23p_Trs31p_Trs33p_complex; sec_KTR_complex; sec_ManI_complex; sec_ManII_complex; sec_GnTI_complex; sec_GnTII_complex; sec_GalT_complex; sec_SiaT_complex; sec_Arf1p_Gea2p_Rer1p_Erd2p_Cop1p_Sec26p_Sec27p_Sec21p_Ret2p_Sec28p_Ret3p_complex; sec_Rer1p_Ret2p_Cop1p_Sec27p_Sec21p_Bet1p_complex.